AGORA2 Ruminococcaceae nov ERR1204059: Reactions with no subsystem
Organism: Ruminococcaceae nov ERR1204059
4 reactions and 13 genes.

reaction | equation | compartment | EC | gene rule | PMID
ATP synthase (four protons for one ATP) | ADP [cytosol] + 4 proton [extracellular space] + hydrogenphosphate [cytosol] → ATP [cytosol] + Water [cytosol] + 3 proton [cytosol] | several | 3.6.3.14 | unknown gene and ERR1204059.contigs.RAST.CDS.3612 and ERR1204059.contigs.RAST.CDS.3610 and ERR1204059.contigs.RAST.CDS.3609 and unknown genes and ERR1204059.contigs.RAST.CDS.3611 and unknown gene | -
cytochrome oxidase bd (ubiquinol-8: 2 protons) | 2 proton [cytosol] + 0.5 O2 [cytosol] + Ubiquinol-8 [cytosol] → Water [cytosol] + 2 proton [extracellular space] + Ubiquinone-8 [cytosol] | several | 1.10.3.14 | (ERR1204059.contigs.RAST.CDS.3247 or ERR1204059.contigs.RAST.CDS.3164 or ERR1204059.contigs.RAST.CDS.3008 or ERR1204059.contigs.RAST.CDS.3280) and (ERR1204059.contigs.RAST.CDS.3007 or ERR1204059.contigs.RAST.CDS.3281 or ERR1204059.contigs.RAST.CDS.3248) and unknown genes | -
NADH dehydrogenase (ubiquinone-8 & 3.5 protons) | 4.5 proton [cytosol] + Nicotinamide adenine dinucleotide - reduced [cytosol] + Ubiquinone-8 [cytosol] → 3.5 proton [extracellular space] + Nicotinamide adenine dinucleotide [cytosol] + Ubiquinol-8 [cytosol] | several | 1.6.5.3 | unknown genes and (ERR1204059.contigs.RAST.CDS.1720 or ERR1204059.contigs.RAST.CDS.1719) and unknown genes | -
bio1 | 0.0030965 10-Formyltetrahydrofolate + 0.0030965 2-Demethylmenaquinone 8 + 0.0030965 5-Methyltetrahydrofolate + 0.0030965 acyl carrier protein + 0.025011 Peptidoglycan polymer (n subunits) + 0.0030965 Adenosylcobalamin + 0.42793 L-alanine + 0.0030965 S-Adenosyl-L-methionine + 0.2467 L-arginine + 0.20083 L-asparagine + 0.20083 L-aspartate + 40.1102 ATP + 0.0030965 calcium(2+) + 0.0030965 Chloride + 0.010648 cardiolipin (tetraoctadecanoyl, n-C18:0) + 0.010648 cardiolipin (14-methyl-hexadecanoyl, anteiso-C17) + 0.010648 cardiolipin (15-methyl-hexadecanoyl, iso-C17) + 0.0030965 Coenzyme A + 0.0030965 Co2+ + 0.084104 CTP + 0.0030965 Cu2+ + 0.076147 L-cysteine + 0.013073 dATP + 0.018965 dCTP + 0.018965 dGTP + DNA replication + 0.013073 dTTP + 0.0030965 Flavin adenine dinucleotide oxidized + 0.0030965 Fe2+ + 0.0030965 Fe3+ + 0.21909 L-glutamine + 0.21909 L-glutamate + 0.50987 Glycine + 0.001806 glycerol teichoic acid (n=45), linked, unsubstituted + 0.001806 glycerol teichoic acid (n=45), linked, D-ala substituted + 0.001806 glycerol teichoic acid (n=45), linked, glucose substituted + 0.0030965 Reduced glutathione + 0.13541 GTP + 35.5403 Water + 0.079264 L-histidine + 0.2418 L-isoleucine + 0.0030965 potassium + 0.37539 L-leucine + 0.28544 L-lysine + 0.1278 L-methionine + 0.0030965 magnesium + 0.0030965 Mn2+ + 0.0030965 Menaquinone 8 + 0.0030965 Nicotinamide adenine dinucleotide + 0.0030965 Nicotinamide adenine dinucleotide phosphate + 0.010648 phosphatidylethanolamine (dioctadecanoyl, n-C18:0) + 0.010648 Phosphatidylethanolamine (14-methyl-hexadecanoyl, anteiso-C17) + 0.010648 Phosphatidylethanolamine (15-methyl-hexadecanoyl, iso-C17) + 0.010648 Phosphatidylglycerol (dioctadecanoyl, n-C18:0) + 0.010648 Phosphatidylglycerol (14-methyl-hexadecanoyl, anteiso-C17) + 0.010648 Phosphatidylglycerol (15-methyl-hexadecanoyl, iso-C17) + 0.15452 L-phenylalanine + 0.0030965 Protoheme + 0.18435 L-proline + Protein biosynthesis + 0.0030965 Putrescine + 0.0030965 Pyridoxal 5-phosphate + 0.0030965 Ubiquinone-8 + 0.0030965 Riboflavin + RNA transcription + 0.17946 L-serine + 0.0030965 Siroheme + 0.0030965 sulfate + 0.0030965 Spermidine + 0.001885 minor teichoic acid (acetylgalactosamine glucose phosphate, n=30) + 0.0030965 5,6,7,8-Tetrahydrofolate + 0.0030965 Thiamine diphosphate + 0.21107 L-threonine + 0.047202 L-tryptophan + 0.12068 L-tyrosine + 0.025011 Undecaprenyl diphosphate + 0.090832 UTP + 0.35223 L-valine + 0.0030965 Zinc → 0.025011 Peptidoglycan polymer (n-1 subunits) + 40 ADP + 0.0030965 apoprotein + Produced biomass + 0.0030965 Cobinamide + 0.0030965 5,6-Dimethylbenzimidazole + 40 proton + 39.9969 hydrogenphosphate + 0.48459 Diphosphate | cytosol | - | - | -

Genes: ERR1204059.contigs.RAST.CDS.3612, ERR1204059.contigs.RAST.CDS.3610, ERR1204059.contigs.RAST.CDS.3609, ERR1204059.contigs.RAST.CDS.3611, ERR1204059.contigs.RAST.CDS.3247, ERR1204059.contigs.RAST.CDS.3164, ERR1204059.contigs.RAST.CDS.3008, ERR1204059.contigs.RAST.CDS.3280, ERR1204059.contigs.RAST.CDS.3007, ERR1204059.contigs.RAST.CDS.3281, ERR1204059.contigs.RAST.CDS.3248, ERR1204059.contigs.RAST.CDS.1720, ERR1204059.contigs.RAST.CDS.1719